One subsystem of modelGb1_bin20 (Angione-Lab/XTREAM-WP2-metabolic-modelling), a genome-scale metabolic model of an organism or community that the file does not name: 46 reactions and 22 genes.
The model file names no subsystems; reactions are grouped by the subsystem or pathway that their identifiers have in BiGG, VMH, KEGG or MetaCyc, so a group may be only a fragment of its pathway.

- ATP → CAMP + Diphosphate in the cytosol. Adenylate cyclase (EC 4.6.1.1), encoded by NODE_100734_length_1593_cov_28_678804.
- CAMP + H2O → AMP + H+ in the cytosol. 3',5'-cyclic-nucleotide phosphodiesterase (EC 3.1.4.17, 3.1.4.53), encoded by NODE_53238_length_2361_cov_30_342151.
- Adenosine + ATP → ADP + AMP + H+ in the cytosol. Adenosine kinase (EC 2.7.1.20, 2.7.1.74), encoded by NODE_48295_length_2508_cov_32_768039.
- ADPribose + H2O → AMP + 2 H+ + Alpha-D-Ribose 5-phosphate in the cytosol. ADPribose diphosphatase (EC 3.6.1.13), encoded by NODE_11594_length_5723_cov_27_133733 or NODE_73928_length_1935_cov_19_708511.
- 2 ATP + H+ → P1,P4-Bis(5'-adenosyl) tetraphosphate + Diphosphate in the cytosol. Ap4A synthetase (EC 2.7.7), no gene assigned.
- P1,P4-Bis(5'-adenosyl) tetraphosphate + H2O → 2 ADP + 2 H+ in the cytosol. Ap4A hydrolase (EC 3.6.1.41), encoded by NODE_125996_length_1377_cov_28_211044.
- ATP + H2O + H+ → ITP + Ammonium in the cytosol. ATP amine hydrolysis (spontaneous) (EC 3.5.4.17, 3.5.4.18), spontaneous (no gene).
- H2O + ITP → H+ + IMP + Diphosphate in the cytosol. Nucleoside triphosphate pyrophosphorylase (itp) (EC 3.6.1.-, 3.6.1.8, 3.6.1.9), encoded by NODE_124675_length_1387_cov_29_685435.
- ATP + CMP ⇌ ADP + CDP in the cytosol. Cytidylate kinase (CMP) (EC 2.7.4.14, 2.7.4.25), no gene assigned.
- ATP + CDP ⇌ ADP + CTP in the cytosol. Nucleoside-diphosphate kinase (ATP:CDP) (EC 2.7.4.6), encoded by NODE_125868_length_1378_cov_24_667423.
- CTP + H2O → CDP + H+ + Phosphate in the cytosol. Nucleoside-triphosphatase (CTP) (EC 3.6.1.15, 3.6.1.5), encoded by NODE_44351_length_2639_cov_28_201625.
- CDP + Reduced thioredoxin → DCDP + H2O + Oxidized thioredoxin in the cytosol. Ribonucleoside-diphosphate reductase (CDP) (EC 1.17.4.1), encoded by NODE_68639_length_2027_cov_18_779412 or NODE_9803_length_6266_cov_28_587828.
- ATP + DCMP ⇌ ADP + DCDP in the cytosol. Cytidylate kinase (dCMP) (EC 2.7.4.13, 2.7.4.14, 2.7.4.25), no gene assigned.
- ATP + DCDP ⇌ ADP + DCTP in the cytosol. Nucleoside-diphosphate kinase (ATP:dCDP) (EC 2.7.4.6), encoded by NODE_125868_length_1378_cov_24_667423.
- DCTP + H2O → DCMP + H+ + Diphosphate in the cytosol. Nucleoside triphosphate pyrophosphorylase (dctp) (EC 3.6.1.12, 3.6.1.65, 3.6.1.9), encoded by NODE_124675_length_1387_cov_29_685435.
- CTP + H2O → CMP + H+ + Diphosphate in the cytosol. Nucleoside triphosphate pyrophosphorylase (ctp) (EC 3.6.1.65, 3.6.1.8, 3.6.1.9), encoded by NODE_124675_length_1387_cov_29_685435.
- 2 GTP → Cyclic diguanosine monophosphate + 2 Diphosphate in the cytosol. Diguanylate cyclase, encoded by NODE_119983_length_1422_cov_23_579371 or NODE_33753_length_3107_cov_27_930865 or NODE_55063_length_2314_cov_33_896857 or NODE_81326_length_1824_cov_12_243640 or NODE_81802_length_1818_cov_33_597277.
- GTP → 3',5'-Cyclic GMP + Diphosphate in the cytosol. Guanylate cyclase (EC 4.6.1.1, 4.6.1.2), encoded by NODE_81802_length_1818_cov_33_597277.
- 3',5'-Cyclic GMP + H2O → GMP + H+ in the cytosol. 3',5'-cyclic-nucleotide phosphodiesterase (EC 3.1.4.17, 3.1.4.35), encoded by NODE_53238_length_2361_cov_30_342151.
- ATP + GMP ⇌ ADP + GDP in the cytosol. Guanylate kinase (GMP:ATP) (EC 2.7.4.8), encoded by NODE_46747_length_2557_cov_29_429257.
- 5-Phosphoguanylyl(3->5)guanosine + H2O → 2 GMP + H+ in the cytosol. Linear diguanylate phosphodiesterase, no gene assigned.
- ATP + GDP ⇌ ADP + GTP in the cytosol. Nucleoside-diphosphate kinase (ATP:GDP) (EC 2.7.4.6), encoded by NODE_125868_length_1378_cov_24_667423.
- ATP + UDP ⇌ ADP + UTP in the cytosol. Nucleoside-diphosphate kinase (ATP:UDP) (EC 2.7.4.6), encoded by NODE_125868_length_1378_cov_24_667423.
- H2O + UTP → H+ + Diphosphate + UMP in the cytosol. Nucleoside triphosphate pyrophosphorylase (utp) (EC 3.6.1.8, 3.6.1.9), encoded by NODE_124675_length_1387_cov_29_685435.
- ATP + UMP ⇌ ADP + UDP in the cytosol. UMP kinase (EC 2.7.4.14, 2.7.4.22, 2.7.4.4), encoded by NODE_39478_length_2828_cov_30_090876.
- ATP + H+ + Nicotinate D-ribonucleotide ⇌ Deamino-NAD+ + Diphosphate in the cytosol. Nicotinate-nucleotide adenylyltransferase (EC 2.7.7.1, 2.7.7.18), no gene assigned.
- GTP + H2O → GDP + H+ + Phosphate in the cytosol. Nucleoside-triphosphatase (GTP) (EC 3.6.1.15, 3.6.1.5, 3.6.5.1, 3.6.5.2, 3.6.5.3, 3.6.5.4, 3.6.5.5, 3.6.5.6), encoded by NODE_101318_length_1587_cov_30_509791 or NODE_1785_length_15082_cov_29_152592 or (NODE_156100_length_1195_cov_23_312281 and NODE_1785_length_15082_cov_29_152592).
- GTP + H2O → GMP + H+ + Diphosphate in the cytosol. Nucleoside triphosphate pyrophosphorylase (gtp) (EC 3.6.1.-, 3.6.1.8, 3.6.1.9), encoded by NODE_11594_length_5723_cov_27_133733 or NODE_124675_length_1387_cov_29_685435.
- ATP + H2O → AMP + H+ + Diphosphate in the cytosol. Nucleoside triphosphate pyrophosphorylase (atp) (EC 3.6.1.8, 3.6.1.9), encoded by NODE_124675_length_1387_cov_29_685435.
- Adenosine + Phosphate ⇌ Adenine + Alpha-D-Ribose 1-phosphate in the cytosol. Purine-nucleoside phosphorylase (Adenosine) (EC 2.4.2.1), no gene assigned.
- Adenine + H2O + H+ → Hypoxanthine + Ammonium in the cytosol. Adenine deaminase (EC 3.5.4.2), no gene assigned.
- H2O + Hypoxanthine + NAD+ → H+ + NADH + Xanthine in the cytosol. Hypoxanthine dehydrogenase (EC 1.17.1.4), encoded by NODE_105354_length_1548_cov_33_461487.
- ADP + Reduced thioredoxin → DADP + H2O + Oxidized thioredoxin in the cytosol. Ribonucleoside-diphosphate reductase (ADP) (EC 1.17.4.1), encoded by NODE_68639_length_2027_cov_18_779412 or NODE_9803_length_6266_cov_28_587828.
- ATP + DADP ⇌ ADP + DATP in the cytosol. Nucleoside-diphosphate kinase (ATP:dADP) (EC 2.7.4.6), encoded by NODE_125868_length_1378_cov_24_667423.
- DATP + H2O → DAMP + H+ + Diphosphate in the cytosol. Nucleoside triphosphate pyrophosphorylase (datp) (EC 3.6.1.19, 3.6.1.9), encoded by NODE_124675_length_1387_cov_29_685435.
- GDP + Reduced thioredoxin → DGDP + H2O + Oxidized thioredoxin in the cytosol. Ribonucleoside-diphosphate reductase (GDP) (EC 1.17.4.1), encoded by NODE_68639_length_2027_cov_18_779412 or NODE_9803_length_6266_cov_28_587828.
- ATP + DGMP ⇌ ADP + DGDP in the cytosol. Deoxyguanylate kinase (dGMP:ATP) (EC 2.7.4.12, 2.7.4.13, 2.7.4.8), encoded by NODE_46747_length_2557_cov_29_429257.
- ATP + DGDP ⇌ ADP + DGTP in the cytosol. Nucleoside-diphosphate kinase (ATP:dGDP) (EC 2.7.4.6), encoded by NODE_125868_length_1378_cov_24_667423.
- DGTP + H2O → DGMP + H+ + Diphosphate in the cytosol. Nucleoside triphosphate pyrophosphorylase (dgtp) (EC 3.6.1.-, 3.6.1.19, 3.6.1.9), encoded by NODE_11594_length_5723_cov_27_133733 or NODE_124675_length_1387_cov_29_685435.
- DGTP + H2O → Deoxyguanosine + Inorganic triphosphate in the cytosol. Nucleoside triphosphate tripolyhydrolase (EC 3.1.5.1), no gene assigned.
- Reduced thioredoxin + UDP → DUDP + H2O + Oxidized thioredoxin in the cytosol. Ribonucleoside-diphosphate reductase (UDP) (EC 1.17.4.1), encoded by NODE_68639_length_2027_cov_18_779412 or NODE_9803_length_6266_cov_28_587828.
- ATP + DUDP ⇌ ADP + DUTP in the cytosol. Nucleoside-diphosphate kinase (ATP:dUDP) (EC 2.7.4.6), encoded by NODE_125868_length_1378_cov_24_667423.
- DUTP + H2O → DUMP + H+ + Diphosphate in the cytosol. DUTP diphosphatase (EC 3.6.1.-, 3.6.1.23, 3.6.1.9), encoded by NODE_124675_length_1387_cov_29_685435.
- ATP + DTMP ⇌ ADP + DTDP in the cytosol. DTMP kinase (EC 2.7.4.12, 2.7.4.13, 2.7.4.9), no gene assigned.
- ATP + DTDP ⇌ ADP + DTTP in the cytosol. Nucleoside-diphosphate kinase (ATP:dTDP) (EC 2.7.4.6), encoded by NODE_125868_length_1378_cov_24_667423.
- DTTP + H2O → DTMP + H+ + Diphosphate in the cytosol. Nucleoside triphosphate pyrophosphorylase (dttp) (EC 3.6.1.19, 3.6.1.9), encoded by NODE_124675_length_1387_cov_29_685435.

Subsystem: Nucleotide Salvage Pathway